carve_gram_Btheta (inestm28/BioinformaticsDissertation2022): Nucleotides and nucleic acids
Organism: an organism or community that the file does not name
4 reactions and 1 gene.
The model file names no subsystems; reactions are grouped by the subsystem or pathway that their identifiers have in BiGG, VMH, KEGG or MetaCyc, so a group may be only a fragment of its pathway.

1. 3  nucleotidase  3  AMP, EC 3.1.3.6
   3 AMP + H2O <-> Adenosine + Phosphate  (cytosol)
   Genes: WP_011107667.1

2. 3  nucleotidase  3  UMP, EC 3.1.3.6
   3 UMP + H2O <-> Phosphate + Uridine  (cytosol)
   Genes: WP_011107667.1

3. 3  nucleotidase  3  cMP, EC 3.1.3.6
   3 CMP + H2O <-> Cytidine + Phosphate  (cytosol)
   Genes: WP_011107667.1

4. 3  nucleotidase  guanosine 3  phosphate, EC 3.1.3.6
   Guanosine 3 phosphate + H2O <-> Guanosine + Phosphate  (cytosol)
   Genes: WP_011107667.1